Pyrimidine catabolism in Acinetobacter radioresistens SK82
Subsystem of AGORA2 Acinetobacter radioresistens SK82, a genome-scale metabolic model of Acinetobacter radioresistens SK82, version 2.01. It holds 9 reactions and 11 genes.

1. ATP:2-deoxy-5-hydroxymethylcytidine-5-diphosphate phosphotransferase
   2-Deoxy-5-hydroxymethylcytidine-5-diphosphate + ATP ⇌ 2-Deoxy-5-hydroxymethylcytidine-5-triphosphate + ADP  (cytosol)
   Genes: ndk [WP_005016515.1]

2. ATP:5-hydroxymethyldeoxycytidylate phosphotransferase
   2-Deoxy-5-hydroxymethylcytidine-5-diphosphate + ADP ⇌ 2-Deoxy-5-hydroxymethylcytidine 5-phosphate + ATP  (cytosol)
   Genes: WP_005017724.1

3. Cytidine Deaminase, EC 3.5.4.5
   Cytidine + H2O + H+ → Ammonium + Uridine  (cytosol)
   Genes: ACIRA0001_RS04230

4. Deoxycytidine Deaminase, EC 3.5.4.5
   Deoxycytidine + H2O + H+ → Deoxyuridine + Ammonium  (cytosol)
   Genes: ACIRA0001_RS04230

5. Dihydropyrimidinase (5, 6-Dihydrouracil), EC 3.5.2.2
   5,6-dihydrouracil + H2O → N-carbamoyl-beta-alaninate + H+  (cytosol)
   Genes: ACIRA0001_RS07065

6. Dihydropyrimidinase (Dihydrothymine), EC 3.5.2.2
   5,6-dihydrothymine + H2O → 3-Ureidoisobutyrate + H+  (cytosol)
   Genes: ACIRA0001_RS07065

7. DUTP Diphosphatase, EC 3.6.1.-, 3.6.1.23, 3.6.1.9
   dUTP + H2O → dUMP + H+ + Diphosphate  (cytosol)
   Genes: (WP_005018920.1 or ACIRA0001_RS09145) or (ACIRA0001_RS01340 or WP_005014523.1 or DOM24_RS12005 [WP_005018595.1])

8. 5-Nucleotidase (dUMP), EC 3.1.3.5, 3.1.3.89
   dUMP + H2O → Deoxyuridine + phosphate  (cytosol)
   Genes: ACIRA0001_RS12420

9. P1,P4-Bis(5-nucleosyl)-tetraphosphate nucleotidohydrolase, EC 3.6.1.17
   H2O + P1,P4-Bis(5-uridyl) tetraphosphate; UppppU ⇌ 2 H+ + UMP + UTP  (cytosol)
   Genes: ACIRA0001_RS00400